One subsystem of Path2Models BMID000000141131, a genome-scale metabolic model of Mahella australiensis (strain DSM 15567 / CIP 107919 / 50-1 BON): 22 reactions and 47 genes.
The model assigns no subsystems; reactions are grouped by the KEGG pathway of their KEGG reaction, so a group may be only a fragment of its pathway. Arrows are two-way because the pipeline did not curate directions.

reaction | equation | compartment | EC | gene rule | PMID
isocitrate hydro-lyase (cis-aconitate-forming) | H2O + cis-aconitate(3-) <=> isocitrate(3-) | intracellular | 4.2.1.3 | Mahau_0319 | -
Isocitrate:NADP+ oxidoreductase (decarboxylating) | CO(2) + 2-oxoglutarate + NADPH <=> NADP(+) + isocitrate(3-) | intracellular | 1.1.1.42 | Mahau_0320 | -
3-oxopropanoate:NADP+ oxidoreductase (CoA-malonylating) | H(+) + malonyl-CoA(5-) + NADPH <=> CoA + 3-oxopropanoate + NADP(+) | intracellular | 1.2.1.-, 1.2.1.18, 1.2.1.75 | Mahau_2736 | -
5,10-methylenetetrahydrofolate:NADP+ oxidoreductase | (6R)-5,10-methylenetetrahydrofolate + NADP(+) <=> (6R)-5,10-methenyltetrahydrofolate + NADPH | intracellular | 1.5.1.5 | Mahau_0785 or MetaCyc_GH33_809_MONOMER | -
5,10-Methenyltetrahydrofolate 5-hydrolase (decyclizing) | H2O + (6R)-5,10-methenyltetrahydrofolate <=> H(+) + 10-formyltetrahydrofolate(2-) | intracellular | 3.5.4.9, 6.3.4.3 | Mahau_0785 or MetaCyc_GH33_809_MONOMER | -
Formate:tetrahydrofolate ligase (ADP-forming) | ATP + formate + (6S)-5,6,7,8-tetrahydrofolate <=> 10-formyltetrahydrofolate(2-) + ADP + phosphate | intracellular | 3.5.4.9, 6.3.4.3 | Mahau_0889 or Mahau_1630 or Mahau_1631 or MetaCyc_GH33_913_MONOMER | -
citrate hydro-lyase (cis-aconitate-forming) | H2O + cis-aconitate(3-) <=> citrate | intracellular | 4.2.1.3, 4.2.1.4 | Mahau_0319 or MetaCyc_GH33_327_MONOMER | -
acetyl-CoA:phosphate acetyltransferase | CoA + acetyl phosphate(2-) <=> acetyl-CoA(4-) + phosphate | intracellular | 2.3.1.8 | Mahau_0825 or Mahau_1700 or MetaCyc_GH33_1742_MONOMER | -
pyruvate:ferredoxin 2-oxidoreductase (CoA-acetylating) | H(+) + CO(2) + reduced ferredoxin + acetyl-CoA(4-) <=> CoA + oxidized ferredoxin + pyruvate | intracellular | 1.2.7.-, 1.2.7.1 | Mahau_2007 or Mahau_2008 or Mahau_2009 or Mahau_2010 or Mahau_1336 or Mahau_2316 or MetaCyc_GH33_2056_MONOMER or MetaCyc_GH33_2055_MONOMER or MetaCyc_GH33_2057_MONOMER | -
2-oxoglutarate:ferredoxin oxidoreductase (decarboxylating) | 2 H(+) + CO(2) + 2 reduced ferredoxin + succinyl-CoA(5-) <=> CoA + 2 oxidized ferredoxin + 2-oxoglutarate | intracellular | 1.2.7.3 | Mahau_0641 or Mahau_0642 or Mahau_1840 or Mahau_1841 or Mahau_1842 or Mahau_1843 | -
ATP:pyruvate,phosphate phosphotransferase | pyruvate + ATP + phosphate <=> H(+) + diphosphate(3-) + AMP + phosphoenolpyruvate | intracellular | 2.7.9.1 | Mahau_0283 or MetaCyc_GH33_285_MONOMER | -
phosphate:oxaloacetate carboxy-lyase (adding phosphate;phosphoenolpyruvate-forming) | H(+) + oxaloacetate + phosphate <=> CO(2) + H2O + phosphoenolpyruvate | intracellular | 4.1.1.31 | Mahau_2356 | -
ATP:pyruvate,water phosphotransferase | H2O + pyruvate + ATP <=> 2 H(+) + AMP + phosphoenolpyruvate + phosphate | intracellular | 2.7.9.2 | Mahau_1398 | -
Acetate:CoA ligase (AMP-forming) | diphosphate(3-) + AMP + acetyl-CoA(4-) <=> CoA + acetate + ATP | intracellular | 6.2.1.1 | MetaCyc_GH33_498_MONOMER | -
ATP:acetate phosphotransferase | acetyl phosphate(2-) + ADP <=> acetate + ATP | intracellular | 2.7.2.1, 2.7.2.15 | Mahau_1699 or MetaCyc_GH33_844_MONOMER or MetaCyc_GH33_855_MONOMER or MetaCyc_GH33_1741_MONOMER | -
Pyruvate:carbon-dioxide ligase (ADP-forming) | pyruvate + ATP + bicarbonate <=> H(+) + oxaloacetate + ADP + phosphate | intracellular | 6.4.1.1 | Mahau_0038 or Mahau_0965 or Mahau_0966 | -
(S)-malate:NAD+ oxidoreductase | H(+) + NADH(2-) + oxaloacetate <=> NAD(+) + (S)-malate | intracellular | 1.1.1.299, 1.1.1.37, 1.1.1.38 | MetaCyc_GH33_502_MONOMER | -
(S)-malate hydro-lyase (fumarate-forming) | H2O + fumarate(2-) <=> (S)-malate | intracellular | 4.2.1.2 | Mahau_1830 or Mahau_1831 or MetaCyc_GH33_1876_MONOMER | -
5-methyltetrahydrofolate:NAD+ oxidoreductase | H(+) + NADH(2-) + (6R)-5,10-methylenetetrahydrofolate <=> 5-methyltetrahydrofolate(2-) + NAD(+) | intracellular | 1.5.1.20 | Mahau_0893 or MetaCyc_GH33_917_MONOMER | -
Succinate:(acceptor) oxidoreductase | H(+) + succinate(2-) + FAD <=> H(+) + FADH2 + fumarate(2-) | intracellular | 1.3.5.1, 1.3.99.1 | Mahau_0411 | -
Vinylacetyl-CoA delta3-delta2-isomerase | crotonoyl-CoA(4-) <=> vinylacetyl-CoA(4-) | intracellular | 5.3.3.3 | - | -
4-hydroxybutanoyl-CoA hydro-lyase | H2O + vinylacetyl-CoA(4-) <=> 4-hydroxybutyryl-CoA(4-) | intracellular | 4.2.1.120 | - | -

Subsystem: Carbon fixation pathways in prokaryotes